1,3-propanediol biosynthesis (engineered) in an organism or community that the file does not name
Subsystem of output_orthofinder_from_ec042 (PaulineGHG/aucomana), a genome-scale metabolic model of an organism or community that the file does not name. It holds 5 reactions and 7 genes.

1. Glucokinase
   D-glucopyranose + ATP → D-glucopyranose 6-phosphate + ADP + H+  (cytosol)
   Genes: SF2454

2. glucose-6-phosphate isomerase
   D-glucopyranose 6-phosphate ⇌ β-D-fructofuranose 6-phosphate  (cytosol)
   Genes: SF4180

3. 6-phosphofructokinase isozyme 1
   ATP + β-D-fructofuranose 6-phosphate → H+ + ADP + β-D-fructose 1,6-bisphosphate  (cytosol)
   Genes: (SF3994) or (SF1507)

4. fructose-bisphosphate aldolase class 2
   β-D-fructose 1,6-bisphosphate ⇌ glycerone phosphate + D-glyceraldehyde 3-phosphate  (cytosol)
   Genes: (SF2910) or (SF2159)

5. glycerol-3-phosphate dehydrogenase
   glycerone phosphate + NADH + H+ → sn-glycerol 3-phosphate + NAD+  (cytosol)
   Genes: SF3647

Genes: SF3647, SF3994, SF1507, SF2910, SF2159, SF2454, SF4180